Path2Models BMID000000140806: Tyrosine metabolism
Organism: Xanthomonas oryzae pv. oryzae (strain PXO99A)
11 reactions and 10 genes.
The model assigns no subsystems; reactions are grouped by the KEGG pathway of their KEGG reaction, so a group may be only a fragment of its pathway. Arrows are two-way because the pipeline did not curate directions.

1. Succinate-semialdehyde:NADP+ oxidoreductase, EC 1.2.1.16, 1.2.1.79
   2 H(+) + succinate(2-) + NADPH ⇌ 4-oxobutanoate + H2O + NADP(+)  (intracellular)
   Genes: PXO_00454

2. Succinate-semialdehyde:NAD+ oxidoreductase, EC 1.2.1.16, 1.2.1.24
   2 H(+) + NADH(2-) + succinate(2-) ⇌ 4-oxobutanoate + H2O + NAD(+)  (intracellular)
   Genes: PXO_00454

3. 3,4-dihydroxyphenylethyleneglycol:NAD+ oxidoreductase, EC 1.1.1.1
   3,4-dihydroxyphenylethyleneglycol + NAD(+) ⇌ H(+) + NADH(2-) + 3,4-dihydroxymandelaldehyde  (intracellular)
   Genes: PXO_04416 or PXO_04785

4. 4-hydroxy-2-oxo-heptandioate succinate semialdehyde-lyase (pyruvate-forming), EC 4.1.2.-, 4.1.2.n4
   4-oxobutanoate + pyruvate ⇌ 4-hydroxy-2-ketopimelate  (intracellular)
   Genes: PXO_01933

5. 4-Maleylacetoacetate cis-trans-isomerase, EC 5.2.1.2
   4-maleylacetoacetate ⇌ 4-fumarylacetoacetate(2-)  (intracellular)
   Genes: PXO_03149

6. 4-fumarylacetoacetate fumarylhydrolase, EC 3.7.1.2
   H2O + 4-fumarylacetoacetate(2-) ⇌ H(+) + acetoacetate + fumarate(2-)  (intracellular)
   Genes: PXO_03148

7. Homogentisate:oxygen 1,2-oxidoreductase (decyclizing), EC 1.13.11.5
   H(+) + 4-maleylacetoacetate ⇌ homogentisate + dioxygen  (intracellular)
   Genes: PXO_04215

8. 4-Hydroxyphenylpyruvate:oxygen oxidoreductase (hydroxylating,decarboxylating), EC 1.13.11.27
   CO(2) + homogentisate ⇌ 3-(4-hydroxyphenyl)pyruvate + dioxygen  (intracellular)
   Genes: PXO_04216

9. L-tyrosine:2-oxoglutarate aminotransferase, EC 2.6.1.1, 2.6.1.5, 2.6.1.57, 2.6.1.9
   2-oxoglutarate + L-tyrosine zwitterion ⇌ 3-(4-hydroxyphenyl)pyruvate + L-glutamate  (intracellular)
   Genes: PXO_00834 or PXO_03468

10. L-Tyrosine:oxygen oxidoreductase (deaminating), EC 1.4.3.2
   H(+) + H2O + dioxygen + L-tyrosine zwitterion ⇌ H(+) + NH4(+) + 3-(4-hydroxyphenyl)pyruvate + hydrogen peroxide  (intracellular)
   Genes: PXO_00834 or PXO_03468

11. L-tyrosine:pyruvate aminotransferase, EC 2.6.1.58
   pyruvate + L-tyrosine zwitterion ⇌ 3-(4-hydroxyphenyl)pyruvate + L-alanine zwitterion  (intracellular)
   Genes: PXO_00834 or PXO_03468

Genes: PXO_04216, PXO_00454, PXO_04416, PXO_04785, PXO_03149, PXO_04215, PXO_01933, PXO_00834, PXO_03468, PXO_03148